1538295.0 (lanl/friendlyNets): genome-scale metabolic model of Aquabacterium sp. NJ1
File 1538295.0.xml in the GitHub repository lanl/friendlyNets.

The model has 1132 reactions, 1094 metabolites and 802 genes. Metabolites by compartment: cytosol 1033, extracellular space 61.
The model file names no subsystems; reactions are grouped by the subsystem or pathway that their identifiers have in BiGG, VMH, KEGG or MetaCyc, so a group may be only a fragment of its pathway.

Subsystems (reactions, genes):
- Reactions with no subsystem: 305, 224
- Transport: 74, 104
- Exchange and demand reactions: 64, 0
- Purine metabolism: 59, 55
- Pyrimidine metabolism: 37, 33
- Fatty acid biosynthesis: 32, 21
- Porphyrin and chlorophyll metabolism: 26, 17
- Arginine and proline metabolism: 22, 24
- Fatty acid elongation: 19, 25
- Phenylalanine, tyrosine and tryptophan biosynthesis: 19, 16
- Cysteine and methionine metabolism: 18, 17
- Glycine, serine and threonine metabolism: 18, 21
- Lipopolysaccharide biosynthesis: 18, 14
- Folate biosynthesis: 15, 15
- Glycolysis / Gluconeogenesis: 15, 23
- Alanine, aspartate and glutamate metabolism: 15, 19
- Nicotinate and nicotinamide metabolism: 15, 19
- Lysine biosynthesis: 14, 12
- Ubiquinone and other terpenoid-quinone biosynthesis: 14, 10
- Pantothenate and CoA biosynthesis: 13, 7
- Citrate cycle (TCA cycle): 12, 12
- Fatty Acid Degradation: 12, 32
- Histidine metabolism: 11, 17
- Terpenoid backbone biosynthesis: 11, 7
- Valine, leucine and isoleucine degradation: 11, 29
- Glyoxylate and dicarboxylate metabolism: 11, 13
- Valine, leucine and isoleucine biosynthesis: 10, 10
- Pentose phosphate pathway: 10, 10
- Riboflavin metabolism: 9, 6
- biotin biosynthesis I: 9, 8
- Fructose and mannose metabolism: 8, 6
- One carbon pool by folate: 8, 7
- Nitrogen metabolism: 8, 13
- Propanoate metabolism: 8, 10
- Pyruvate metabolism: 8, 12
- Peptidoglycan biosynthesis: 7, 5
- superpathway of chorismate metabolism: 7, 4
- Thiamine metabolism: 7, 5
- Vitamin B6 metabolism: 6, 5
- Biotin metabolism: 6, 4
- Amino sugar and nucleotide sugar metabolism: 6, 5
- molybdenum cofactor biosynthesis: 6, 6
- Streptomycin biosynthesis: 5, 5
- beta-Alanine metabolism: 5, 10
- Phenylalanine metabolism: 5, 15
- Methane metabolism: 5, 4
- Glutathione metabolism: 4, 7
- Lysine degradation: 4, 4
- Carbon fixation in photosynthetic organisms: 4, 5
- Sulfur metabolism: 4, 7
- Glycerophospholipid metabolism: 3, 2
- D-Glutamine and D-glutamate metabolism: 3, 3
- Synthesis and degradation of ketone bodies: 3, 5
- Glycerolipid metabolism: 3, 9
- cyanophycin metabolism: 3, 2
- 6-hydroxymethyl-dihydropterin diphosphate biosynthesis II (Methanocaldococcus): 3, 0
- ubiquinol-8 biosynthesis (eukaryotic): 3, 0
- glycine biosynthesis II: 3, 0
- 2-methylcitrate cycle II: 3, 0
- Pentose and glucuronate interconversions: 2, 3
- glycerol-3-phosphate to cytochrome bo oxidase electron transfer: 2, 1
- Lipid A-core biosynthesis (E. coli K-12): 2, 1
- Ascorbate and aldarate metabolism: 2, 1
- Taurine and hypotaurine metabolism: 2, 3
- Aminobenzoate degradation: 2, 4
- Carbon fixation pathways in prokaryotes: 2, 3
- Benzoate degradation: 2, 3
- Galactose metabolism: 2, 3
- D-Alanine metabolism: 2, 2
- aerobic respiration I (cytochrome c): 2, 9
- long-chain fatty acid activation: 2, 8
- Tryptophan metabolism: 2, 1
- Biosynthesis of siderophore group nonribosomal peptides: 1, 2
- Caprolactam degradation: 1, 3
- superpathway of (Kdo)2-lipid A biosynthesis: 1, 1
- (aminomethyl)phosphonate degradation: 1, 1
- sporopollenin precursors biosynthesis: 1, 1
- L-lysine biosynthesis I: 1, 1
- superoxide radicals degradation: 1, 2
- Starch and sucrose metabolism: 1, 1
- Aminoacyl-tRNA biosynthesis: 1, 1
- glycerol degradation V: 1, 1
- formaldehyde oxidation II (glutathione-dependent): 1, 1
- ATP biosynthesis: 1, 10
- Geraniol degradation: 1, 1
- Tyrosine metabolism: 1, 2
- Butanoate metabolism: 1, 9
- acetoin degradation: 1, 2
- Biosynthesis of unsaturated fatty acids: 1, 1
- ophiobolin F biosynthesis: 1, 1
- Selenocompound metabolism: 1, 1
- Styrene degradation: 1, 1
- trehalose biosynthesis I: 1, 1
- superpathway of histidine, purine, and pyrimidine biosynthesis: 1, 1
- 9-decynoate biosynthesis: 1, 3
- superpathway of purine nucleotides de novo biosynthesis II: 1, 1
- pentose phosphate pathway (oxidative branch) I: 1, 1
- beta-alanine biosynthesis II: 1, 1
- thiamine diphosphate biosynthesis I (E. coli): 1, 1
- thiazole biosynthesis II (aerobic bacteria): 1, 1
- prenylated FMNH2 biosynthesis: 1, 1
- biotin biosynthesis II: 1, 1
- pyruvate fermentation to acetate and lactate I: 1, 2
- methylerythritol phosphate pathway I: 1, 1
- lipoate biosynthesis and incorporation III (Bacillus): 1, 1
- L-lysine degradation VII: 1, 0
- rubber biosynthesis: 1, 0
- pyridoxal 5'-phosphate biosynthesis II: 1, 0
- superpathway of fatty acid biosynthesis II (plant): 1, 0
- fatty acid elongation -- saturated: 1, 0
- palmitate biosynthesis I (animals and fungi): 1, 0
- dissimilatory sulfate reduction II (to thiosulfate): 1, 0

Biomass reaction biomass: 0.00280616 Siroheme + 0.00280616 Mn2+ + 0.0250106 core oligosaccharide lipid A + 0.00280616 Ca2+ + 0.0311453 Stearoylcardiolipin (B. subtilis) + 0.00280616 Cl- + 0.00280616 Calomide + 0.00280616 Tetrahydrofolate + 0.00280616 Ubiquinone-8 + 0.00280616 Heme + 0.00280616 Fe2+ + 0.0250106 Peptidoglycan polymer (n subunits) + 0.00280616 Menaquinone 8 + 0.00280616 Riboflavin + 0.00280616 NAD + 40.1102 ATP + 0.219088 L-Glutamate + 0.0908319 UTP + 0.00280616 FMN + 0.00280616 Spermidine + 0.00280616 CoA + 0.0311453 phosphatidylethanolamine dioctadecanoyl + 0.0311453 Phosphatidylglycerol dioctadecanoyl + 0.00280616 Sulfate + 0.427934 L-Alanine + DNA replication + 0.00280616 Zn2+ + 0.211073 L-Threonine + 0.00280616 10-Formyltetrahydrofolate + 0.00280616 Pyridoxal phosphate + 0.00280616 BIOT + 0.00280616 ACP + 0.246697 L-Arginine + 0.00280616 S-Adenosyl-L-methionine + 0.0157642 TTP + Protein biosynthesis + 0.135407 GTP + 0.375389 L-Leucine + 0.00280616 GSH + 0.00280616 Co2+ + 0.00280616 Cu2+ + 0.200831 L-Aspartate + 0.184355 L-Proline + 0.0841036 CTP + 0.00280616 2-Demethylmenaquinone 8 + 0.241799 L-Isoleucine + 0.219088 L-Glutamine + 0.00280616 NADP + 0.00280616 5-Methyltetrahydrofolate + 0.50987 Glycine + 0.154519 L-Phenylalanine + RNA transcription + 0.00280616 Putrescine + 0.0162769 dCTP + 0.200831 L-Asparagine + 0.127801 L-Methionine + 0.00280616 UDP-N-acetylglucosamine + 0.0157642 dATP + 0.352233 L-Valine + 0.0250106 Bactoprenyl diphosphate + 0.120677 L-Tyrosine + 0.0472019 L-Tryptophan + 0.0162769 dGTP + 0.00280616 fe3 + 0.0761465 L-Cysteine + 0.00280616 TPP + 0.0792636 L-Histidine + 35.5403 H2O + 0.00280616 FAD + 0.179456 L-Serine + 0.00280616 K+ + 0.285438 L-Lysine + 0.00280616 Mg => 0.00280616 apo-ACP + Biomass + 40 ADP + 40 H+ + 0.4846 PPi + 39.9972 Phosphate + 0.00280616 Dimethylbenzimidazole + 0.0250106 Peptidoglycan polymer (n-1 subunits) + 0.00280616 Cobinamide